One subsystem of iRJ1321_auto (svooss/iSO1949_N_oceanica-GEM), a genome-scale metabolic model of an organism or community that the file does not name: 6 reactions and 8 genes.

1. hydroxylamine reductase, EC 1.7.99.1
   H+ + Reduced nicotinamide adenine dinucleotide + Hydroxylamine ⇌ Ammonia + H2O + NAD+  (mitochondrion)
   Genes: Naga_100030g11

2. nitrite reductase (NO-forming), EC 1.9.6.1
   2 H+ + Ferrocytochrome c + Nitrite → H2O + Ferricytochrome c + Nitric oxide  (chloroplast)
   Genes: Naga_100008g137 or Naga_1Chloroplast76

3. nitrate reductase (nadh), EC 1.7.1.1
   H+ + Reduced nicotinamide adenine dinucleotide + Nitrate → H2O + NAD+ + Nitrite  (cytoplasm)
   Genes: Naga_100699g1 or Naga_100215g2 or Naga_100004g31

4. cyanase, EC 4.2.1.104
   H+ + Bicarbonate + Cyanate → CO2 + Carbamate  (mitochondrion)
   Genes: Naga_100490g4

5. cyanase, EC 4.2.1.104
   2 H+ + Bicarbonate + Cyanate → Ammonia + 2 CO2  (mitochondrion)
   Genes: Naga_100490g4

6. ferredoxin---nitrite reductase, EC 1.7.7.1
   7 H+ + 6 Reduced ferredoxin + Nitrite → 6 Oxidized ferredoxin + Ammonia + 2 H2O  (chloroplast)
   Genes: Naga_100852g1

Subsystem: Energy metabolism: Nitrogen metabolism